iGC535_modified_cobra (hicsail/COMETS-web): genome-scale metabolic model of an organism or community that the file does not name
File iGC535_modified_cobra.xml in the GitHub repository hicsail/COMETS-web.

The model has 1149 reactions, 1109 metabolites and 593 genes. Metabolites by compartment: cytosol 754, periplasm 232, extracellular space 123.
The model file names no subsystems; reactions are grouped by the subsystem or pathway that their identifiers have in BiGG, VMH, KEGG or MetaCyc, so a group may be only a fragment of its pathway.

Subsystems (reactions, genes):
- Transport, Inner Membrane: 144, 56
- Cofactor and Prosthetic Group Biosynthesis: 138, 119
- Cell Envelope Biosynthesis: 111, 39
- Glycerophospholipid metabolism: 81, 11
- Exchange and demand reactions: 68, 0
- Nucleotide Salvage Pathway: 65, 25
- Transport, Outer Membrane Porin: 51, 3
- Exchange/demand reaction: 41, 0
- Inorganic Ion Transport and Metabolism: 39, 30
- Murein Recycling: 27, 14
- Transport: 26, 19
- Purine and Pyrimidine Biosynthesis: 23, 25
- Membrane Lipid Metabolism: 21, 12
- Arginine and proline metabolism: 20, 20
- Tyrosine, Tryptophan, and Phenylalanine Metabolism: 19, 20
- Alternate Carbon Metabolism: 19, 19
- tRNA charging: 17, 20
- Glycolysis / Gluconeogenesis: 16, 22
- Valine, leucine, and isoleucine metabolism: 15, 10
- Threonine and Lysine Metabolism: 14, 15
- Vitamins and Cofactor Biosynthesis: 11, 3
- Methionine Metabolism: 11, 11
- Oxidative Phosphorylation: 11, 36
- Reactions with no subsystem: 10, 10
- Histidine metabolism: 10, 12
- Pentose phosphate pathway: 10, 8
- Folate Metabolism: 10, 13
- Citric Acid Cycle: 9, 17
- Cysteine Metabolism: 9, 14
- Murein Biosynthesis: 9, 10
- Glycine and Serine Metabolism: 6, 9
- Pyruvate metabolism: 5, 6
- Alanine and Aspartate Metabolism: 5, 6
- Intracellular demand: 4, 0
- Anaplerotic Reactions: 4, 5
- Lipopolysaccharide Biosynthesis / Recycling: 4, 2
- Metabolite Repair: 4, 3
- Transport, Outer Membrane: 4, 2
- Nicotinate and nicotinamide metabolism: 3, 1
- Glutamate metabolism: 3, 4
- Amino Acid Metabolism: 3, 2
- Nucleotide Metabolism: 2, 2
- Biomass and maintenance functions: 2, 16
- Butanoate metabolism: 2, 4
- Folate biosynthesis: 2, 2
- Riboflavin metabolism: 2, 2
- Fatty acid activation: 2, 4
- Teichoic acid biosynthesis: 2, 0
- Energy Metabolism: 2, 3
- Central Metabolism: 2, 3
- ROS Detoxification: 2, 2
- Nucleotides: 2, 1
- Purine metabolism: 2, 1
- iron metabolism: 2, 2
- Calvin cycle/Pentose phosphate pathway: 2, 2
- IMP Biosynthesis: 1, 1
- Nitrogen metabolism: 1, 1
- Phenylalanine, tyrosine and tryptophan biosynthesis: 1, 2
- Sulfur metabolism: 1, 1
- Wood Ljungadhl Pathway: 1, 1
- Porphyrin and chlorophyll metabolism: 1, 1
- Fatty Acid Degradation: 1, 4
- Cholesterol metabolism: 1, 1
- Glycine, serine and threonine metabolism: 1, 2
- One carbon pool by folate: 1, 2
- NAD Metabolism: 1, 1
- Selenoamino acid metabolism: 1, 1
- Aminosugar metabolism: 1, 2
- Benzoate degradation: 1, 2
- Methylglyoxal Metabolism: 1, 1
- Glutathione metabolism: 1, 1
- Cofactor and Prosthetic Group Metabolism: 1, 3
- Fructose and mannose metabolism: 1, 1
- Aromatic Compound degradation: 1, 2
- Carbon fixation: 1, 2
- Glyoxylate and dicarboxylate metabolism: 1, 4

Biomass reaction Clostridium ljungdahlii biomass objective function (iAF1xxx) - WT - with 46.666 GAM estimate: 0.000202349 10-Formyltetrahydrofolate [cytosol] + 0.000202349 5-Methyltetrahydrofolate [cytosol] + 0.000253163 Acetyl-CoA [cytosol] + 0.000202349 Adenosylcobalamin [cytosol] + 0.381044 L-Alanine [cytosol] + 0.000202349 S-Adenosyl-L-methionine [cytosol] + 0.264721 L-Arginine [cytosol] + 0.148704 L-Asparagine [cytosol] + 0.218987 L-Aspartate [cytosol] + 46.7141 ATP [cytosol] + 1.81479e-06 Biotin [cytosol] + 0.00462589 Calcium [cytosol] + 0.000202349 Chorismate [cytosol] + 0.00462589 Chloride [cytosol] + 0.00242183 Cardiolipin (tetratetradecanoyl, n-C14:0) [cytosol] + 0.00731087 Cardiolipin (tetrahexadecanoyl, n-C16:0) [cytosol] + 0.0107054 Cardiolipin (tetrahexadec-9-enoyl, n-C16:1) [cytosol] + 0.000427382 Cardiolipin (tetraoctadec-11-enoyl, n-C18:1) [cytosol] + 0.000151535 Coenzyme A [cytosol] + 2.26848e-05 Co2+ [cytosol] + 0.0367349 CTP [cytosol] + 0.000629731 Copper [cytosol] + 0.0419466 L-Cysteine [cytosol] + 0.026466 DATP [cytosol] + 0.0118905 DCTP [cytosol] + 0.0118905 DGTP [cytosol] + 0.026466 DTTP [cytosol] + 0.000202349 Flavin adenine dinucleotide oxidized [cytosol] + 0.012542 Fe2+ [cytosol] + 0.177327 L-Glutamine [cytosol] + 0.246431 L-Glutamate [cytosol] + 0.29781 Glycine [cytosol] + 0.0591848 GTP [cytosol] + 42.656 H2O [cytosol] + 0.103064 L-Histidine [cytosol] + 0.263968 L-Isoleucine [cytosol] + 0.173475 Potassium [cytosol] + 0.438552 L-Leucine [cytosol] + 0.16992 L-Lysine [cytosol] + 2.81292e-05 Malonyl CoA [cytosol] + 0.100594 L-Methionine [cytosol] + 0.00770922 Magnesium [cytosol] + 0.000202349 5,10-Methylenetetrahydrofolate [cytosol] + 0.000614306 Manganese [cytosol] + 6.35176e-06 Molybdate [cytosol] + 0.00162151 Nicotinamide adenine dinucleotide [cytosol] + 4.08327e-05 Nicotinamide adenine dinucleotide - reduced [cytosol] + 0.000101628 Nicotinamide adenine dinucleotide phosphate [cytosol] + 0.000303977 Nicotinamide adenine dinucleotide phosphate - reduced [cytosol] + 0.0115647 Ammonium [cytosol] + 0.0363366 Phosphatidylethanolamine (ditetradecanoyl, n-C14:0) [cytosol] + 0.109669 Phosphatidylethanolamine (dihexadecanoyl, n-C16:0) [cytosol] + 0.16059 Phosphatidylethanolamine (dihexadec-9enoyl, n-C16:1) [cytosol] + 0.00641527 Phosphatidylethanolamine (dioctadec-11-enoyl, n-C18:1) [cytosol] + 0.00872005 Phosphatidylglycerol (ditetradecanoyl, n-C14:0) [cytosol] + 0.026319 Phosphatidylglycerol (dihexadecanoyl, n-C16:0) [cytosol] + 0.0385406 Phosphatidylglycerol (dihexadec-9-enoyl, n-C16:1) [cytosol] + 0.00153894 Phosphatidylglycerol (dioctadec-11-enoyl, n-C18:1) [cytosol] + 0.161805 L-Phenylalanine [cytosol] + 0.190096 L-Proline [cytosol] + 0.000202349 Pyridoxal 5'-phosphate [cytosol] + 0.000202349 Riboflavin [cytosol] + 0.251259 L-Serine [cytosol] + 0.00385461 Sulfate [cytosol] + 0.0140038 Glycerol teichoic acid (n=25), unlinked, D-ala (specific CL) [cytosol] + 0.000202349 5,6,7,8-Tetrahydrofolate [cytosol] + 0.000202349 Thiamine diphosphate [cytosol] + 0.226998 L-Threonine [cytosol] + 0.0560822 L-Tryptophan [cytosol] + 0.117348 L-Tyrosine [cytosol] + 4.99067e-05 Undecaprenyl diphosphate [cytosol] + 0.0396513 UTP [cytosol] + 0.276297 L-Valine [cytosol] + 0.000302162 Zinc [cytosol] + 0.00585904 Two linked disacharide tetrapeptide murein units (uncrosslinked, middle of chain) [extracellular space] + 0.00593254 Two disacharide linked murein units, tetrapeptide corsslinked tetrapeptide (A2pm->D-ala) (middle of chain) [extracellular space] + 0.000732267 Three disacharide linked murein units (tetrapeptide crosslinked tetrapeptide (A2pm->D-ala) & tetrapeptide corsslinked tetrapeptide (A2pm->D-ala)) (middle of chain) [extracellular space] => 46.666 ADP [cytosol] + 46.666 H+ [cytosol] + 46.6618 Phosphate [cytosol] + 0.286968 Diphosphate [cytosol]